Sphingolipid metabolism in Gardnerella vaginalis
Subsystem of 2702.338 (emmamglass/bacterialvaginosis_interactions), a genome-scale metabolic model of Gardnerella vaginalis. It holds 4 reactions and 1 gene.
The model file names no subsystems; reactions are grouped by the subsystem or pathway that their identifiers have in BiGG, VMH, KEGG or MetaCyc, so a group may be only a fragment of its pathway.
Gene identifiers with a prefix, such as vir:X953_15095, appear to be sequence matches in KEGG and can belong to other species.

reaction | equation | compartment | EC | gene rule | PMID
Sulfatide sulfohydrolase | Sulfatide + H2O <-> Cerebroside + Sulfate + H+ | cytosol | 3.1.6.1, 3.1.6.8 | vir:X953_15095 | -
ATP:sphinganine 1-phosphotransferase | Sphinganine + ATP <-> Sphinganine 1-phosphate + ADP + H+ | cytosol | 2.7.1.91 | - | -
Sphinganine:NADP+ 3-oxidoreductase | NADP + Sphinganine <-> 3-Dehydrosphinganine + NADPH + H+ | cytosol | 1.1.1.102 | - | -
Palmitoyl-CoA:L-serine C-palmitoyltransferase (decarboxylating) | L-Serine + H+ + Palmitoyl-CoA <-> 3-Dehydrosphinganine + CoA + CO2 | cytosol | 2.3.1.50 | - | -